Squalene and cholesterol synthesis in Bacillus cereus AH1272
Subsystem of AGORA2 Bacillus cereus AH1272, a genome-scale metabolic model of Bacillus cereus AH1272, version 2.01. It holds 3 reactions and 6 genes.

reaction | equation | compartment | EC | gene rule | PMID
DPMVDc: Diphosphomevalonate Decarboxylase, Cytosol | (R)-5-Diphosphomevalonate + ATP -> ADP + Carbon dioxide + Isopentenyl diphosphate + hydrogenphosphate | cytosol | - | WP_000252618.1 | -
IPDDI: Isopentenyl-Diphosphate D-Isomerase | Isopentenyl diphosphate <-> Dimethylallyl diphosphate | cytosol | 5.3.3.2 | BCERE0029_RS07385 | -
FDPDPL: (2E,6E)-farnesyl-diphosphate diphosphate-lyase(alpha-farnesene-forming) | Farnesyl diphosphate <-> alpha-Farnesene + Diphosphate | cytosol | - | WP_001269394.1 or WP_001269415.1 or BCERE0029_RS07300 or BCERE0029_RS13810 | -